iLca334_548 (Fxe/biomodels): Ribonucleotide reduction
Organism: an organism or community that the file does not name
8 reactions and 4 genes.

reaction | equation | compartment | EC | gene rule | PMID
Ribonucleotide reductase: ADP | ADP + trdrd -> H2O + dADP + trdox | cytoplasm | 1.17.4.1 | peg1430 and peg1431 and peg750 | -
Ribonucleotide reductase: ATP | ATP + trdrd -> H2O + dATP + trdox | cytoplasm | 1.17.4.2 | peg142 | -
Ribonucleotide reductase: GDP | GDP + trdrd -> H2O + dGDP + trdox | cytoplasm | 1.17.4.1 | peg1430 and peg1431 and peg750 | -
Ribonucleotide reductase: GTP | GTP + trdrd -> H2O + dGTP + trdox | cytoplasm | 1.17.4.2 | peg142 | -
Ribonucleotide reductase: CTP | CTP + trdrd -> H2O + dCTP + trdox | cytoplasm | 1.17.4.2 | peg142 | -
Ribonucleotide reductase: UTP | UTP + trdrd -> H2O + dUTP + trdox | cytoplasm | 1.17.4.2 | peg142 | -
2'-Deoxyuridine 5'-diphosphate:oxidized-thioredoxin | UDP + trdrd -> H2O + dUDP + trdox | cytoplasm | 1.17.4.1 | peg1430 and peg1431 and peg750 | -
2'-Deoxycytidine diphosphate:oxidized-thioredoxin 2'-oxidoreductase | CDP + trdrd -> H2O + dCDP + trdox | cytoplasm | 1.17.4.1 | peg1430 and peg1431 and peg750 | -

Genes: peg1430, peg1431, peg750, peg142